Valine, leucine, and isoleucine metabolism in Campylobacter coli aerotolerant OR12
Subsystem of EMBL GEMs Campylobacter coli aerotolerant OR12, a genome-scale metabolic model of Campylobacter coli aerotolerant OR12. It holds 15 reactions and 11 genes.
The model file names no subsystems; reactions are grouped by the subsystem or pathway that their identifiers have in BiGG, VMH, KEGG or MetaCyc, so a group may be only a fragment of its pathway.

reaction | equation | compartment | EC | gene rule | PMID
ACLS: Acetolactate synthase | H+ + 2 Pyruvate => (S)-2-Acetolactate + CO2 | cytosol | 2.2.1.6 | ilvN [WP_002777607_1] and FOC43_RS01170 [WP_002777609_1] | -
KARA1: Ketol-acid reductoisomerase (2,3-dihydroxy-3-methylbutanoate) | (R)-2,3-Dihydroxy-3-methylbutanoate + NADP+ <=> (S)-2-Acetolactate + H+ + NADPH | cytosol | 1.1.1.86 | ilvC [WP_002776360_1] | -
DHAD1: Dihydroxy-acid dehydratase (2,3-dihydroxy-3-methylbutanoate) | (R)-2,3-Dihydroxy-3-methylbutanoate => 3-Methyl-2-oxobutanoate + H2O | cytosol | 4.2.1.9 | WP_052788530.1 | -
IPPS: 2-isopropylmalate synthase | 3-Methyl-2-oxobutanoate + Acetyl-CoA + H2O => 3-Carboxy-3-hydroxy-4-methylpentanoate + CoA + H+ | cytosol | 2.3.3.13 | WP_002779364.1 | -
IPPMIb: 2-isopropylmalate hydratase | 2-Isopropylmaleate + H2O <=> 3-Carboxy-3-hydroxy-4-methylpentanoate | cytosol | 4.2.1.33 | WP_072216969.1 or (WP_002779361.1 and WP_072216969.1) | -
VALTA: Valine transaminase | 2-Oxoglutarate + L-Valine <=> 3-Methyl-2-oxobutanoate + L-Glutamate | cytosol | 2.6.1.6 | ilvE [WP_002782466_1] | -
ILETA: Isoleucine transaminase | 2-Oxoglutarate + L-Isoleucine <=> (S)-3-Methyl-2-oxopentanoate + L-Glutamate | cytosol | 2.6.1.42 | ilvE [WP_002782466_1] | -
LEUTAi: Leucine transaminase (irreversible) | 4-Methyl-2-oxopentanoate + L-Glutamate => 2-Oxoglutarate + L-Leucine | cytosol | 2.6.1.67 | ilvE [WP_002782466_1] | -
IPMD: 3-isopropylmalate dehydrogenase | 3-Carboxy-2-hydroxy-4-methylpentanoate + NAD+ => 3-Carboxy-4-methyl-2-oxopentanoate + H+ + NADH | cytosol | 1.1.1.85 | WP_002791625.1 | -
OMCDC: 2-Oxo-4-methyl-3-carboxypentanoate decarboxylation | 3-Carboxy-4-methyl-2-oxopentanoate + H+ => 4-Methyl-2-oxopentanoate + CO2 | cytosol | 1.1.1.85 | WP_002791625.1 (can also be spontaneous) | -
IPPMIa: 3-isopropylmalate dehydratase | 3-Carboxy-2-hydroxy-4-methylpentanoate <=> 2-Isopropylmaleate + H2O | cytosol | 4.2.1.33 | WP_072216969.1 or (WP_002779361.1 and WP_072216969.1) | -
THRD_L: L-threonine deaminase | L-Threonine => 2-Oxobutanoate + Ammonium | cytosol | 4.3.1.19 | WP_002780366.1 or WP_002799211.1 | -
ACHBS: 2-aceto-2-hydroxybutanoate synthase | 2-Oxobutanoate + H+ + Pyruvate => (S)-2-Aceto-2-hydroxybutanoate + CO2 | cytosol | 2.2.1.6 | ilvN [WP_002777607_1] and FOC43_RS01170 [WP_002777609_1] | -
KARA2: Ketol-acid reductoisomerase (2-Acetolactate) | (S)-2-Aceto-2-hydroxybutanoate + H+ + NADPH <=> (R)-2,3-Dihydroxy-3-methylpentanoate + NADP+ | cytosol | 1.1.1.86 | ilvC [WP_002776360_1] | -
DHAD2: Dihydroxy-acid dehydratase (2,3-dihydroxy-3-methylpentanoate) | (R)-2,3-Dihydroxy-3-methylpentanoate => (S)-3-Methyl-2-oxopentanoate + H2O | cytosol | 4.2.1.9 | WP_052788530.1 | -

Genes: ilvN, FOC43_RS01170, WP_052788530.1, ilvE, WP_002791625.1, WP_072216969.1, WP_002779361.1, WP_002779364.1, ilvC, WP_002780366.1, WP_002799211.1